# Biosynthesis of secondary metabolites - Neomoorella thermoacetica DSM 521 (part 2 of 2)
KEGG pathway mtho01110
Organism: Neomoorella thermoacetica DSM 521 (Prokaryotes > Bacteria > Clostridia > Neomoorella)
Derived from the reference map by orthology, which does not show that the pathway is active here.

Further reactions
* L-Methionine <=> S-Adenosyl-L-methionine. Orthophosphate + Diphosphate + S-Adenosyl-L-methionine <=> ATP + L-Methionine + H2O (R00177, EC 2.5.1.6). Catalysed by S-adenosylmethionine synthetase: metK (MOTHE_c08430).
* Acetyl-CoA + Oxaloacetate <=> Citrate. Citrate + CoA <=> Acetyl-CoA + H2O + Oxaloacetate (R00351, EC 2.3.3.5). Catalysed by 2-methylcitrate synthase: citA (MOTHE_c10830).
* Citrate <=> cis-Aconitate. Citrate <=> cis-Aconitate + H2O (R01325, EC 4.2.1.3). Catalysed by aconitate hydratase A / 2-methylisocitrate dehydratase: dmdA1 (MOTHE_c19170).
* cis-Aconitate <=> Isocitrate. Isocitrate <=> cis-Aconitate + H2O (R01900, EC 4.2.1.3). Catalysed by aconitate hydratase A / 2-methylisocitrate dehydratase: dmdA1.
* L-Arogenate <=> L-Phenylalanine. L-Arogenate <=> L-Phenylalanine + H2O + CO2 (R00691, EC 4.2.1.51). Catalysed by prephenate dehydratase: pheA.
* trans,trans-Farnesyl diphosphate <=> di-trans,poly-cis-Undecaprenyl diphosphate. trans,trans-Farnesyl diphosphate + 8 Isopentenyl diphosphate <=> di-trans,poly-cis-Undecaprenyl diphosphate + 8 Diphosphate (R06447, EC 2.5.1.31). Catalysed by undecaprenyl diphosphate synthase: uppS (MOTHE_c09970).
* trans,trans-Farnesyl diphosphate <=> all-trans-Heptaprenyl diphosphate. trans,trans-Farnesyl diphosphate + 4 Isopentenyl diphosphate <=> all-trans-Heptaprenyl diphosphate + 4 Diphosphate (R09247, EC 2.5.1.30). Catalysed by heptaprenyl diphosphate synthase component 2: hepT2 (MOTHE_c12330).
* Acyl-carrier protein + Malonyl-CoA <=> Malonyl-[acyl-carrier protein]. Malonyl-CoA + Acyl-carrier protein <=> CoA + Malonyl-[acyl-carrier protein] (R01626, EC 2.3.1.39). Catalysed by [acyl-carrier-protein] S-malonyltransferase: fabD (MOTHE_c09030).
* Acetyl-CoA <=> Malonyl-CoA. ATP + Acetyl-CoA + HCO3- <=> ADP + Orthophosphate + Malonyl-CoA (R00742, EC 6.4.1.2). Catalysed by acetyl-CoA carboxylase, biotin carboxylase subunit: accC (MOTHE_c15170).
* Acetate <=> Acetyl-CoA. ATP + Acetate + CoA <=> AMP + Diphosphate + Acetyl-CoA (R00235, EC 6.2.1.1). Catalysed by acetyl-CoA synthetase: acsA (MOTHE_c22290).
* Malonyl-CoA <=> Dodecanoyl-[acyl-carrier protein]. Malonyl-CoA + Acetyl-CoA <=> Dodecanoyl-[acyl-carrier protein] (R11671). Catalysed by 3-oxoacyl-[acyl-carrier protein] reductase: fabG1 (MOTHE_c03620), fabG2 (MOTHE_c09040), fabG3 (MOTHE_c12390); [acyl-carrier-protein] S-malonyltransferase: fabD.
* L-Aspartate <=> Oxaloacetate. L-Aspartate + 2-Oxoglutarate <=> Oxaloacetate + L-Glutamate (R00355, EC 2.6.1.1). Catalysed by aspartate aminotransferase: MOTHE_c14800.
* Oxaloacetate <=> Phosphoenolpyruvate. ATP + Oxaloacetate <=> ADP + Phosphoenolpyruvate + CO2 (R00341, EC 4.1.1.49). Catalysed by phosphoenolpyruvate carboxykinase (ATP): pckA1 (MOTHE_c05840), pckA3 (MOTHE_c19290).
* Pyruvate <=> Phosphoenolpyruvate. ATP + Pyruvate <=> ADP + Phosphoenolpyruvate (R00200, EC 2.7.1.40). Catalysed by pyruvate kinase: pyk (MOTHE_c18990).
* Pyruvate <=> Acetyl-CoA. Pyruvate + CoA + NAD+ <=> Acetyl-CoA + CO2 + NADH + H+ (R00209, EC 1.2.1.104). Catalysed by dihydrolipoyl dehydrogenase: lpd.
* Pyruvate <=> Acetyl-CoA. 2 Reduced ferredoxin + Acetyl-CoA + CO2 + 2 H+ <=> 2 Oxidized ferredoxin + Pyruvate + CoA (R01196, EC 1.2.7.1, 1.2.7.11). Catalysed by pyruvate ferredoxin oxidoreductase alpha subunit: porA1 (MOTHE_c03070), porA2 (MOTHE_c19600); pyruvate ferredoxin oxidoreductase beta subunit: padI (MOTHE_c03080), porB1 (MOTHE_c15890), porB2 (MOTHE_c19590); pyruvate ferredoxin oxidoreductase delta subunit: porD1 (MOTHE_c03060), porD3 (MOTHE_c19610); pyruvate ferredoxin oxidoreductase gamma subunit: padE (MOTHE_c03050), porC2 (MOTHE_c19620); 2-oxoglutarate/2-oxoacid ferredoxin oxidoreductase subunit alpha: padG1 (MOTHE_c00370), korA (MOTHE_c20260); 2-oxoglutarate/2-oxoacid ferredoxin oxidoreductase subunit beta: korB1 (MOTHE_c00380), korB2 (MOTHE_c20270); pyruvate-ferredoxin/flavodoxin oxidoreductase: nifJ (MOTHE_c00680).
* 4-Coumarate <=> 4-Hydroxystyrene. 4-Coumarate <=> 4-Hydroxystyrene + CO2 (R02952, EC 4.1.1.102). Catalysed by flavin prenyltransferase: pad1.
* L-Tyrosine <=> 3-(4-Hydroxyphenyl)pyruvate. L-Tyrosine + 2-Oxoglutarate <=> 3-(4-Hydroxyphenyl)pyruvate + L-Glutamate (R00734, EC 2.6.1.1, 2.6.1.9). Catalysed by aspartate aminotransferase: MOTHE_c14800; histidinol-phosphate aminotransferase: hisC2.
* Dimethylallyl diphosphate <=> tRNA containing 6-isopentenyladenosine. Dimethylallyl diphosphate + tRNA adenine <=> Diphosphate + tRNA containing 6-isopentenyladenosine (R01122, EC 2.5.1.75). Catalysed by tRNA dimethylallyltransferase: miaA (MOTHE_c10760).
* Dimethylallyl diphosphate <=> 1-Hydroxy-2-methyl-2-butenyl 4-diphosphate. Dimethylallyl diphosphate + 2 Oxidized ferredoxin + H2O <=> 1-Hydroxy-2-methyl-2-butenyl 4-diphosphate + 2 Reduced ferredoxin + 2 H+ (R08210, EC 1.17.7.4). Catalysed by 4-hydroxy-3-methylbut-2-en-1-yl diphosphate reductase: MOTHE_c13140.
* Chorismate <=> 3-[(1-Carboxyvinyl)oxy]benzoate. Chorismate <=> 3-[(1-Carboxyvinyl)oxy]benzoate + H2O (R10666, EC 4.2.1.151). Catalysed by chorismate dehydratase: mqnA (MOTHE_c18750).
* 3-[(1-Carboxyvinyl)oxy]benzoate <=> 6-Amino-6-deoxyfutalosine. S-Adenosyl-L-methionine + 3-[(1-Carboxyvinyl)oxy]benzoate + H2O <=> 6-Amino-6-deoxyfutalosine + L-Methionine + HCO3- (R10667, EC 2.5.1.120). Catalysed by aminodeoxyfutalosine synthase: mqnE (MOTHE_c18760).
* Dehypoxanthine futalosine <=> Cyclic dehypoxanthine futalosine. Dehypoxanthine futalosine + S-Adenosyl-L-methionine <=> Cyclic dehypoxanthine futalosine + 5'-Deoxyadenosine + L-Methionine (R08588, EC 1.21.98.1). Catalysed by cyclic dehypoxanthinyl futalosine synthase: mqnC (MOTHE_c18740).
* 2-Oxoglutarate <=> Succinyl-CoA. 2 Reduced ferredoxin + Succinyl-CoA + CO2 + 2 H+ <=> 2 Oxidized ferredoxin + 2-Oxoglutarate + CoA (R01197, EC 1.2.7.11, 1.2.7.3). Catalysed by 2-oxoglutarate/2-oxoacid ferredoxin oxidoreductase subunit alpha: padG1, korA; 2-oxoglutarate/2-oxoacid ferredoxin oxidoreductase subunit beta: korB1, korB2; 2-oxoglutarate ferredoxin oxidoreductase subunit delta: ndhI1 (MOTHE_c00400), rsxB5 (MOTHE_c20250); 2-oxoglutarate ferredoxin oxidoreductase subunit gamma: MOTHE_c20280.
* 2-Oxoglutarate <=> Succinyl-CoA. 2-Oxoglutarate + CoA + NAD+ <=> Succinyl-CoA + CO2 + NADH + H+ (R08549, EC 1.2.1.105). Catalysed by dihydrolipoyl dehydrogenase: lpd.
* L-Glutamate <=> 2-Oxoglutarate. 2 L-Glutamate + NADP+ <=> L-Glutamine + 2-Oxoglutarate + NADPH + H+ (R00114, EC 1.4.1.13). Catalysed by glutamate synthase (NADPH) small chain: gltD1 (MOTHE_c15090).
* L-Glutamate <=> L-Glutamyl 5-phosphate. ATP + L-Glutamate <=> ADP + L-Glutamyl 5-phosphate (R00239, EC 2.7.2.11). Catalysed by glutamate 5-kinase: proB (MOTHE_c05090).
* L-Glutamate <=> N-Acetyl-L-glutamate. Acetyl-CoA + L-Glutamate <=> CoA + N-Acetyl-L-glutamate (R00259, EC 2.3.1.1). Catalysed by glutamate N-acetyltransferase / amino-acid N-acetyltransferase: argJ (MOTHE_c23590).
* N-Acetyl-L-glutamate <=> N-Acetyl-L-glutamate 5-phosphate. ATP + N-Acetyl-L-glutamate <=> ADP + N-Acetyl-L-glutamate 5-phosphate (R02649, EC 2.7.2.8). Catalysed by acetylglutamate kinase: argB (MOTHE_c23580).
* Uroporphyrinogen I <=> Coproporphyrinogen I. Uroporphyrinogen I <=> Coproporphyrinogen I + 4 CO2 (R04972, EC 4.1.1.37). Catalysed by uroporphyrinogen decarboxylase: hemE5.
* 3-Phospho-D-glycerate <=> 3-Phospho-D-glyceroyl phosphate. ATP + 3-Phospho-D-glycerate <=> ADP + 3-Phospho-D-glyceroyl phosphate (R01512, EC 2.7.2.3). Catalysed by phosphoglycerate kinase: pgk (MOTHE_c02790).
* 3-Phospho-D-glycerate <=> 3-Phosphonooxypyruvate. 3-Phospho-D-glycerate + NAD+ <=> 3-Phosphonooxypyruvate + NADH + H+ (R01513, EC 1.1.1.95). Catalysed by D-3-phosphoglycerate dehydrogenase / 2-oxoglutarate reductase: serA (MOTHE_c00190).
* L-Serine <=> Pyruvate. L-Serine <=> Pyruvate + Ammonia (R00220, EC 4.3.1.17). Catalysed by L-serine dehydratase: sdhA (MOTHE_c19850), sdhB (MOTHE_c19860).
* L-Serine <=> O-Phospho-L-serine. O-Phospho-L-serine + H2O <=> L-Serine + Orthophosphate (R00582, EC 3.1.3.3). Catalysed by phosphoserine phosphatase: pspA (MOTHE_c10650).
* L-Cystathionine <=> L-Homocysteine. L-Cystathionine + H2O <=> L-Homocysteine + Ammonia + Pyruvate (R01286, EC 4.4.1.13). Catalysed by cysteine-S-conjugate beta-lyase: metC (MOTHE_c20320).
* L-Homocysteine <=> L-Methionine. 5-Methyltetrahydrofolate + L-Homocysteine <=> Tetrahydrofolate + L-Methionine (R00946, EC 2.1.1.13). Catalysed by 5-methyltetrahydrofolate--homocysteine methyltransferase: acsE3 (MOTHE_c11840), acsE5 (MOTHE_c21690).
* 2-(2'-Methylthio)ethylmalic acid <=> 3-(2'-Methylthio)ethylmalic acid (R08620, EC 4.2.1.170). Catalysed by 3-isopropylmalate/(R)-2-methylmalate dehydratase large subunit: dmdA2, dmdA3.
* 2-Oxo-5-methylthiopentanoic acid <=> Homomethionine. 2-Oxo-5-methylthiopentanoic acid + L-Amino acid <=> Homomethionine + 2-Oxo acid (R08622, EC 2.6.1.-). Catalysed by branched-chain amino acid aminotransferase: ilvE2.
* D-Glycerate <=> 2-Phospho-D-glycerate. D-Glycerate + ATP <=> 2-Phospho-D-glycerate + ADP (R08572, EC 2.7.1.165). Catalysed by glycerate 2-kinase: garK (MOTHE_c03380).
* 2-Phospho-D-glycerate <=> Phosphoenolpyruvate. 2-Phospho-D-glycerate <=> Phosphoenolpyruvate + H2O (R00658, EC 4.2.1.11). Catalysed by enolase 1/2/3: eno (MOTHE_c02820).
* 2-Phospho-D-glycerate <=> 3-Phospho-D-glycerate (R01518, EC 5.4.2.12). Catalysed by 2,3-bisphosphoglycerate-independent phosphoglycerate mutase: gpmI (MOTHE_c02810).
* Ammonia <=> Carbamoyl phosphate. ATP + Ammonia + HCO3- <=> ADP + Carbamoyl phosphate + H2O (R00150, EC 2.7.2.2). Catalysed by carbamate kinase: arcC11 (MOTHE_c19870), arcC12 (MOTHE_c21710).
* Ammonia <=> L-Glutamine. L-Glutamine + H2O <=> L-Glutamate + Ammonia (R00256, EC 3.5.1.2, 6.3.5.5). Catalysed by carbamoyl-phosphate synthase large subunit: purD1, carB; carbamoyl-phosphate synthase small subunit: carA; phosphoribosylformylglycinamidine synthase subunit PurQ / glutaminase: purQ (MOTHE_c20970).
* L-Proline <=> (S)-1-Pyrroline-5-carboxylate. L-Proline + NAD+ <=> (S)-1-Pyrroline-5-carboxylate + NADH + H+ (R01248, EC 1.5.1.2). Catalysed by pyrroline-5-carboxylate reductase: proC (MOTHE_c08060).
* L-Proline <=> (S)-1-Pyrroline-5-carboxylate. L-Proline + NADP+ <=> (S)-1-Pyrroline-5-carboxylate + NADPH + H+ (R01251, EC 1.5.1.2). Catalysed by pyrroline-5-carboxylate reductase: proC.
* Links Glycerol and Glycerone. Glycerol + NAD+ <=> Glycerone + NADH + H+ (R01034, EC 1.1.1.6). Catalysed by glycerol dehydrogenase: gldA (MOTHE_c04000).
* Phosphatidylserine <=> Phosphatidylethanolamine. Phosphatidylserine <=> Phosphatidylethanolamine + CO2 (R02055, EC 4.1.1.65). Catalysed by phosphatidylserine decarboxylase: psd (MOTHE_c03910).
* Phosphatidate <=> CDP-diacylglycerol. CTP + Phosphatidate <=> Diphosphate + CDP-diacylglycerol (R01799, EC 2.7.7.41). Catalysed by phosphatidate cytidylyltransferase: cdsA (MOTHE_c09980).
* Phosphatidate <=> 1-Acyl-sn-glycerol 3-phosphate. Phosphatidate + CoA <=> 1-Acyl-sn-glycerol 3-phosphate + Acyl-CoA (R02241, EC 2.3.1.51). Catalysed by 1-acyl-sn-glycerol-3-phosphate acyltransferase: plsC (MOTHE_c13150).
* 1,2-Diacyl-sn-glycerol <=> Phosphatidate. ATP + 1,2-Diacyl-sn-glycerol <=> ADP + Phosphatidate (R02240, EC 2.7.1.107). Catalysed by diacylglycerol kinase (ATP): dgkA (MOTHE_c05450).
* ADP <=> ATP. ATP + NDP <=> ADP + Nucleoside triphosphate (R00331, EC 2.7.4.6). Catalysed by nucleoside-diphosphate kinase: ndk (MOTHE_c01120).
* L-Glutamate 5-semialdehyde <=> L-Glutamyl 5-phosphate. L-Glutamate 5-semialdehyde + Orthophosphate + NADP+ <=> L-Glutamyl 5-phosphate + NADPH + H+ (R03313, EC 1.2.1.41). Catalysed by glutamate-5-semialdehyde dehydrogenase: proA (MOTHE_c05100).
* N-Acetyl-L-glutamate 5-semialdehyde <=> N-Acetyl-L-glutamate 5-phosphate. N-Acetyl-L-glutamate 5-semialdehyde + Orthophosphate + NADP+ <=> N-Acetyl-L-glutamate 5-phosphate + NADPH + H+ (R03443, EC 1.2.1.38). Catalysed by N-acetyl-gamma-glutamyl-phosphate reductase: argC (MOTHE_c23600).
* S-Adenosylmethioninamine + Putrescine <=> Spermidine. S-Adenosylmethioninamine + Putrescine <=> 5'-Methylthioadenosine + Spermidine (R01920, EC 2.5.1.16). Catalysed by spermidine synthase: speE (MOTHE_c18410).
* sn-Glycerol 3-phosphate <=> Glycerone phosphate. sn-Glycerol 3-phosphate + NAD+ <=> Glycerone phosphate + NADH + H+ (R00842, EC 1.1.1.94). Catalysed by glycerol-3-phosphate dehydrogenase (NAD(P)+): gpsA (MOTHE_c13050).
* sn-Glycerol 3-phosphate <=> Glycerone phosphate. sn-Glycerol 3-phosphate + NADP+ <=> Glycerone phosphate + NADPH + H+ (R00844, EC 1.1.1.94). Catalysed by glycerol-3-phosphate dehydrogenase (NAD(P)+): gpsA.
* sn-Glycerol 3-phosphate <=> 1-Acyl-sn-glycerol 3-phosphate. Acyl phosphate + sn-Glycerol 3-phosphate <=> 1-Acyl-sn-glycerol 3-phosphate + Orthophosphate (R12241, EC 2.3.1.275). Catalysed by acyl phosphate:glycerol-3-phosphate acyltransferase: plsY2 (MOTHE_c13060).
* D-Ribulose 5-phosphate <=> D-Xylulose 5-phosphate (R01529, EC 5.1.3.1). Catalysed by ribulose-phosphate 3-epimerase: rpe (MOTHE_c08670).
* 2-Polyprenyl-6-methoxy-1,4-benzoquinone <=> 2-Polyprenyl-3-methyl-6-methoxy-1,4-benzoquinone. 2-Polyprenyl-6-methoxy-1,4-benzoquinone + S-Adenosyl-L-methionine <=> 2-Polyprenyl-3-methyl-6-methoxy-1,4-benzoquinone + S-Adenosyl-L-homocysteine (R08774). Catalysed by demethylmenaquinone methyltransferase / 2-methoxy-6-polyprenyl-1,4-benzoquinol methylase: ubiE2.
* D-Fructose 6-phosphate <=> D-Fructose 1,6-bisphosphate. ATP + D-Fructose 6-phosphate <=> ADP + D-Fructose 1,6-bisphosphate (R00756, EC 2.7.1.11). Catalysed by 6-phosphofructokinase 1: pfkA (MOTHE_c19000); ATP-dependent phosphofructokinase / diphosphate-dependent phosphofructokinase: pfkA11 (MOTHE_c12130), pfkA12 (MOTHE_c17490).
* D-Fructose 1,6-bisphosphate <=> Glycerone phosphate + D-Glyceraldehyde 3-phosphate (R01068, EC 4.1.2.13). Catalysed by fructose 1,6-bisphosphate aldolase/phosphatase: MOTHE_c23350; fructose-bisphosphate aldolase, class II: fba (MOTHE_c24840).
* D-Glyceraldehyde 3-phosphate <=> Glycerone phosphate (R01015, EC 5.3.1.1). Catalysed by triosephosphate isomerase (TIM): tpiA (MOTHE_c02800).
* D-Glyceraldehyde 3-phosphate <=> 3-Phospho-D-glyceroyl phosphate. D-Glyceraldehyde 3-phosphate + Orthophosphate + NAD+ <=> 3-Phospho-D-glyceroyl phosphate + NADH + H+ (R01061, EC 1.2.1.12). Catalysed by glyceraldehyde 3-phosphate dehydrogenase (phosphorylating): gap (MOTHE_c02780).
* D-Glyceraldehyde 3-phosphate + D-Fructose 6-phosphate <=> D-Erythrose 4-phosphate + D-Xylulose 5-phosphate. D-Fructose 6-phosphate + D-Glyceraldehyde 3-phosphate <=> D-Erythrose 4-phosphate + D-Xylulose 5-phosphate (R01067, EC 2.2.1.1). Catalysed by transketolase: tkt (MOTHE_c02500), dxs1 (MOTHE_c02510).
* D-Glyceraldehyde 3-phosphate + Sedoheptulose 7-phosphate <=> D-Xylulose 5-phosphate + D-Ribose 5-phosphate. Sedoheptulose 7-phosphate + D-Glyceraldehyde 3-phosphate <=> D-Ribose 5-phosphate + D-Xylulose 5-phosphate (R01641, EC 2.2.1.1). Catalysed by transketolase: tkt, dxs1.
* D-Ribose 5-phosphate <=> 5-Phospho-alpha-D-ribose 1-diphosphate. ATP + D-Ribose 5-phosphate <=> AMP + 5-Phospho-alpha-D-ribose 1-diphosphate (R01049, EC 2.7.6.1). Catalysed by ribose-phosphate pyrophosphokinase: prs (MOTHE_c00800).
* D-Ribose 5-phosphate <=> D-Ribulose 5-phosphate (R01056, EC 5.3.1.6). Catalysed by ribose 5-phosphate isomerase B: ywlF (MOTHE_c24710).
* D-Glyceraldehyde 3-phosphate + Sedoheptulose 7-phosphate <=> D-Erythrose 4-phosphate + D-Fructose 6-phosphate. Sedoheptulose 7-phosphate + D-Glyceraldehyde 3-phosphate <=> D-Erythrose 4-phosphate + D-Fructose 6-phosphate (R08575, EC 2.2.1.2). Catalysed by transaldolase: tal (MOTHE_c24820).
* D-Fructose 6-phosphate <=> D-Fructose 1,6-bisphosphate. D-Fructose 1,6-bisphosphate + H2O <=> D-Fructose 6-phosphate + Orthophosphate (R00762, EC 3.1.3.11). Catalysed by fructose 1,6-bisphosphate aldolase/phosphatase: MOTHE_c23350.
* D-Fructose 6-phosphate <=> D-Fructose 1,6-bisphosphate. Diphosphate + D-Fructose 6-phosphate <=> Orthophosphate + D-Fructose 1,6-bisphosphate (R00764, EC 2.7.1.90). Catalysed by ATP-dependent phosphofructokinase / diphosphate-dependent phosphofructokinase: pfkA11, pfkA12.
* 2-Oxoadipate <=> Glutaryl-CoA. 2-Oxoadipate + CoA + NAD+ <=> Glutaryl-CoA + CO2 + NADH + H+ (R01933, EC 1.2.1.-). Catalysed by dihydrolipoyl dehydrogenase: lpd.
* Indole <=> L-Tryptophan. L-Serine + Indole <=> L-Tryptophan + H2O (R00674, EC 4.2.1.20). Catalysed by tryptophan synthase alpha chain: trpA; tryptophan synthase beta chain: trpB.
* S-Adenosyl-L-methionine <=> S-Adenosylmethioninamine. S-Adenosyl-L-methionine + H+ <=> S-Adenosylmethioninamine + CO2 (R00178, EC 4.1.1.50). Catalysed by S-adenosylmethionine decarboxylase: speH (MOTHE_c12630).
* L-Arginine <=> Agmatine. L-Arginine <=> Agmatine + CO2 (R00566, EC 4.1.1.19). Catalysed by arginine decarboxylase: speA2 (MOTHE_c23340).
* Agmatine <=> Putrescine. Agmatine + H2O <=> Putrescine + Urea (R01157, EC 3.5.3.11). Catalysed by agmatinase: speB2 (MOTHE_c18400).
* Prephenate <=> 3-(4-Hydroxyphenyl)pyruvate. Prephenate + NAD+ <=> 3-(4-Hydroxyphenyl)pyruvate + CO2 + NADH + H+ (R01728, EC 1.3.1.12). Catalysed by prephenate dehydrogenase: MOTHE_c13180.
* Isocitrate <=> 2-Oxoglutarate. Isocitrate + NAD+ <=> 2-Oxoglutarate + CO2 + NADH + H+ (R00709, EC 1.1.1.41). Catalysed by isocitrate dehydrogenase (NAD+): icd (MOTHE_c09500).
* (S)-Malate <=> Fumarate. (S)-Malate <=> Fumarate + H2O (R01082, EC 4.2.1.2). Catalysed by fumarate hydratase subunit alpha: ttdA (MOTHE_c23530); fumarate hydratase subunit beta: fumB (MOTHE_c23520).
* alpha-D-Glucose 6-phosphate <=> beta-D-Glucose 6-phosphate (R02739, EC 5.3.1.9). Catalysed by glucose-6-phosphate isomerase, archaeal: pgiA (MOTHE_c04480); glucose/mannose-6-phosphate isomerase: MOTHE_c05600.
* beta-D-Glucose 6-phosphate <=> D-Glucono-1,5-lactone 6-phosphate. beta-D-Glucose 6-phosphate + NADP+ <=> D-Glucono-1,5-lactone 6-phosphate + NADPH + H+ (R02736, EC 1.1.1.363, 1.1.1.49). Catalysed by glucose-6-phosphate 1-dehydrogenase: zwf (MOTHE_c23730).
* 6-Phospho-D-gluconate <=> D-Ribulose 5-phosphate. 6-Phospho-D-gluconate + NADP+ <=> D-Ribulose 5-phosphate + CO2 + NADPH + H+ (R01528, EC 1.1.1.44). Catalysed by 6-phosphogluconate dehydrogenase: gntZ (MOTHE_c12640).
* 6-Phospho-D-gluconate <=> D-Ribulose 5-phosphate. 6-Phospho-D-gluconate + NAD+ <=> D-Ribulose 5-phosphate + CO2 + NADH + H+ (R10221, EC 1.1.1.343). Catalysed by 6-phosphogluconate dehydrogenase: gntZ.
* beta-D-Glucose 6-phosphate <=> D-Glucono-1,5-lactone 6-phosphate. beta-D-Glucose 6-phosphate + NAD+ <=> D-Glucono-1,5-lactone 6-phosphate + NADH + H+ (R10907, EC 1.1.1.363). Catalysed by glucose-6-phosphate 1-dehydrogenase: zwf.
* alpha-D-Glucose 6-phosphate <=> beta-D-Fructose 6-phosphate (R02740, EC 5.3.1.9). Catalysed by glucose-6-phosphate isomerase, archaeal: pgiA; glucose/mannose-6-phosphate isomerase: MOTHE_c05600.
* alpha-D-Glucose 6-phosphate <=> D-Fructose 6-phosphate (R13199, EC 5.3.1.9). Catalysed by glucose-6-phosphate isomerase, archaeal: pgiA; glucose/mannose-6-phosphate isomerase: MOTHE_c05600.
* D-Glucose 6-phosphate <=> D-Glucose. ATP + D-Glucose <=> ADP + D-Glucose 6-phosphate (R00299, EC 2.7.1.2). Catalysed by glucokinase: glcK (MOTHE_c07780).
* D-Glucose 6-phosphate <=> D-Fructose 6-phosphate (R00771, EC 5.3.1.9). Catalysed by glucose-6-phosphate isomerase, archaeal: pgiA; glucose/mannose-6-phosphate isomerase: MOTHE_c05600.
* Starch <=> D-Glucose 1-phosphate. Starch + Orthophosphate <=> Amylose + D-Glucose 1-phosphate (R02111, EC 2.4.1.1). Catalysed by glycogen phosphorylase: glgP (MOTHE_c18820); 4-alpha-glucanotransferase: malQ (MOTHE_c18800).
* Starch <=> Maltose + Dextrin. Starch <=> Dextrin + Maltose (R02112, EC 3.2.1.133). Catalysed by cyclomaltodextrinase / maltogenic alpha-amylase / neopullulanase: tvaII (MOTHE_c18870).
* Maltodextrin <=> Maltose. Maltodextrin + H2O <=> Maltose (R11262, EC 3.2.1.133). Catalysed by cyclomaltodextrinase / maltogenic alpha-amylase / neopullulanase: tvaII.
* L-Homoserine <=> O-Succinyl-L-homoserine. Succinyl-CoA + L-Homoserine <=> CoA + O-Succinyl-L-homoserine (R01777, EC 2.3.1.46). Catalysed by homoserine O-acetyltransferase/O-succinyltransferase: metX (MOTHE_c12920).
* O-Succinyl-L-homoserine <=> Succinate + L-Cystathionine. O-Succinyl-L-homoserine + L-Cysteine <=> L-Cystathionine + Succinate (R03260, EC 2.5.1.48). Catalysed by cystathionine gamma-synthase: mccB (MOTHE_c20310).
* Succinate <=> Succinyl-CoA. ATP + Succinate + CoA <=> ADP + Orthophosphate + Succinyl-CoA (R00405, EC 6.2.1.5). Catalysed by succinyl-CoA synthetase alpha subunit: sucD2 (MOTHE_c03330); succinyl-CoA synthetase beta subunit: sucC2 (MOTHE_c03310).
* Aminofructose 6-phosphate <=> Iminoerythrose 4-phosphate. Aminofructose 6-phosphate + D-Ribose 5-phosphate <=> Iminoerythrose 4-phosphate + Sedoheptulose 7-phosphate (R06590, EC 2.2.1.1). Catalysed by transketolase: tkt, dxs1.
* AMP <=> ADP. ATP + AMP <=> 2 ADP (R00127, EC 2.7.4.3). Catalysed by adenylate kinase: adk (MOTHE_c25200).
* IMP <=> 1-(5'-Phosphoribosyl)-5-formamido-4-imidazolecarboxamide. IMP + H2O <=> 1-(5'-Phosphoribosyl)-5-formamido-4-imidazolecarboxamide (R01127, EC 3.5.4.10). Catalysed by phosphoribosylaminoimidazolecarboxamide formyltransferase / IMP cyclohydrolase: purH (MOTHE_c20920).
* IMP <=> Xanthosine 5'-phosphate. IMP + NAD+ + H2O <=> Xanthosine 5'-phosphate + NADH + H+ (R01130, EC 1.1.1.205). Catalysed by IMP dehydrogenase: guaB1 (MOTHE_c10680).
* Xanthosine 5'-phosphate <=> Xanthine. Xanthosine 5'-phosphate + Diphosphate <=> Xanthine + 5-Phospho-alpha-D-ribose 1-diphosphate (R02142, EC 2.4.2.22, 2.4.2.8). Catalysed by hypoxanthine phosphoribosyltransferase: hpt (MOTHE_c21600); xanthine phosphoribosyltransferase: xpt (MOTHE_c06600).
* Xanthosine 5'-phosphate <=> Xanthosine. Xanthosine 5'-phosphate + H2O <=> Xanthosine + Orthophosphate (R02719, EC 3.1.3.5). Catalysed by 5'/3'-nucleotidase: surE (MOTHE_c11090).
* L-Asparagine <=> L-Aspartate. ATP + L-Aspartate + L-Glutamine + H2O <=> AMP + Diphosphate + L-Asparagine + L-Glutamate (R00578, EC 6.3.5.4). Catalysed by asparagine synthase (glutamine-hydrolysing): asnO (MOTHE_c12820).
* (S)-Lactate <=> Pyruvate. (S)-Lactate + NAD+ <=> Pyruvate + NADH + H+ (R00703, EC 1.1.1.27). Catalysed by L-lactate dehydrogenase: ldh (MOTHE_c18540).
* Ethanol <=> Acetaldehyde. Ethanol + NAD+ <=> Acetaldehyde + NADH + H+ (R00754, EC 1.1.1.1). Catalysed by alcohol dehydrogenase: adhA (MOTHE_c19490).
* 5-Phosphoribosylamine <=> 5-Phospho-alpha-D-ribose 1-diphosphate. 5-Phosphoribosylamine + Diphosphate + L-Glutamate <=> L-Glutamine + 5-Phospho-alpha-D-ribose 1-diphosphate + H2O (R01072, EC 2.4.2.14). Catalysed by amidophosphoribosyltransferase: purF (MOTHE_c20950).
* L-Leucine <=> 4-Methyl-2-oxopentanoate. L-Leucine + 2-Oxoglutarate <=> 4-Methyl-2-oxopentanoate + L-Glutamate (R01090, EC 2.6.1.42). Catalysed by branched-chain amino acid aminotransferase: ilvE2.
* beta-D-Glucose <=> beta-D-Glucose 6-phosphate. ATP + beta-D-Glucose <=> ADP + beta-D-Glucose 6-phosphate (R01600, EC 2.7.1.2). Catalysed by glucokinase: glcK.
* Apo-[acyl-carrier protein] <=> Acyl-carrier protein. CoA + Apo-[acyl-carrier protein] <=> Adenosine 3',5'-bisphosphate + Acyl-carrier protein (R01625, EC 2.7.8.7). Catalysed by holo-[acyl-carrier protein] synthase: acpS (MOTHE_c22280).
* alpha-D-Glucose <=> alpha-D-Glucose 6-phosphate. ATP + alpha-D-Glucose <=> ADP + alpha-D-Glucose 6-phosphate (R01786, EC 2.7.1.2). Catalysed by glucokinase: glcK.
* N-Acetylornithine <=> N-Acetyl-L-glutamate 5-semialdehyde. N-Acetylornithine + 2-Oxoglutarate <=> N-Acetyl-L-glutamate 5-semialdehyde + L-Glutamate (R02283, EC 2.6.1.11). Catalysed by acetylornithine/N-succinyldiaminopimelate aminotransferase: argD (MOTHE_c23570).
* 5-Phosphoribosylamine <=> 5'-Phosphoribosylglycinamide. ATP + 5-Phosphoribosylamine + Glycine <=> ADP + Orthophosphate + 5'-Phosphoribosylglycinamide (R04144, EC 6.3.4.13). Catalysed by phosphoribosylamine---glycine ligase: purD2 (MOTHE_c20910).
* 5'-Phosphoribosylglycinamide <=> 5'-Phosphoribosyl-N-formylglycinamide. 10-Formyltetrahydrofolate + 5'-Phosphoribosylglycinamide <=> Tetrahydrofolate + 5'-Phosphoribosyl-N-formylglycinamide (R04325, EC 2.1.2.2). Catalysed by phosphoribosylglycinamide formyltransferase 1: purN (MOTHE_c20930).
* 5'-Phosphoribosyl-N-formylglycinamide <=> 2-(Formamido)-N1-(5'-phosphoribosyl)acetamidine. ATP + 5'-Phosphoribosyl-N-formylglycinamide + L-Glutamine + H2O <=> ADP + Orthophosphate + 2-(Formamido)-N1-(5'-phosphoribosyl)acetamidine + L-Glutamate (R04463, EC 6.3.5.3). Catalysed by phosphoribosylformylglycinamidine synthase subunit PurS: MOTHE_c20980; phosphoribosylformylglycinamidine synthase subunit PurQ / glutaminase: purQ; phosphoribosylformylglycinamidine synthase subunit PurL: purL (MOTHE_c20960).
* 2-(Formamido)-N1-(5'-phosphoribosyl)acetamidine <=> Aminoimidazole ribotide. ATP + 2-(Formamido)-N1-(5'-phosphoribosyl)acetamidine <=> ADP + Orthophosphate + Aminoimidazole ribotide (R04208, EC 6.3.3.1). Catalysed by phosphoribosylformylglycinamidine cyclo-ligase: purM (MOTHE_c20940).
* 5-Carboxyamino-1-(5-phospho-D-ribosyl)imidazole <=> 1-(5-Phospho-D-ribosyl)-5-amino-4-imidazolecarboxylate (R07405, EC 5.4.99.18). Catalysed by 5-(carboxyamino)imidazole ribonucleotide mutase: purE (MOTHE_c21010).
* 1-(5-Phospho-D-ribosyl)-5-amino-4-imidazolecarboxylate <=> 1-(5'-Phosphoribosyl)-5-amino-4-(N-succinocarboxamide)-imidazole. ATP + 1-(5-Phospho-D-ribosyl)-5-amino-4-imidazolecarboxylate + L-Aspartate <=> ADP + Orthophosphate + 1-(5'-Phosphoribosyl)-5-amino-4-(N-succinocarboxamide)-imidazole (R04591, EC 6.3.2.6). Catalysed by phosphoribosylaminoimidazole-succinocarboxamide synthase: purC (MOTHE_c20990).
* 1-(5'-Phosphoribosyl)-5-amino-4-(N-succinocarboxamide)-imidazole <=> 1-(5'-Phosphoribosyl)-5-amino-4-imidazolecarboxamide. 1-(5'-Phosphoribosyl)-5-amino-4-(N-succinocarboxamide)-imidazole <=> Fumarate + 1-(5'-Phosphoribosyl)-5-amino-4-imidazolecarboxamide (R04559, EC 4.3.2.2). Catalysed by adenylosuccinate lyase: purB (MOTHE_c21000).
* 1-(5'-Phosphoribosyl)-5-amino-4-imidazolecarboxamide <=> 1-(5'-Phosphoribosyl)-5-formamido-4-imidazolecarboxamide. 10-Formyltetrahydrofolate + 1-(5'-Phosphoribosyl)-5-amino-4-imidazolecarboxamide <=> Tetrahydrofolate + 1-(5'-Phosphoribosyl)-5-formamido-4-imidazolecarboxamide (R04560, EC 2.1.2.3). Catalysed by phosphoribosylaminoimidazolecarboxamide formyltransferase / IMP cyclohydrolase: purH.
* 2-Octaprenyl-6-methoxy-1,4-benzoquinone <=> 2-Octaprenyl-3-methyl-6-methoxy-1,4-benzoquinone. 2-Octaprenyl-6-methoxy-1,4-benzoquinone + S-Adenosyl-L-methionine <=> 2-Octaprenyl-3-methyl-6-methoxy-1,4-benzoquinone + S-Adenosyl-L-homocysteine (R04990). Catalysed by demethylmenaquinone methyltransferase / 2-methoxy-6-polyprenyl-1,4-benzoquinol methylase: ubiE2.
* UDP-glucose <=> D-Glucose 1-phosphate. UTP + D-Glucose 1-phosphate <=> Diphosphate + UDP-glucose (R00289, EC 2.7.7.9). Catalysed by UTP--glucose-1-phosphate uridylyltransferase: gtaB (MOTHE_c13540).
* UDP-glucose <=> alpha,alpha'-Trehalose 6-phosphate. UDP-glucose + alpha-D-Glucose 6-phosphate <=> UDP + alpha,alpha'-Trehalose 6-phosphate (R02737, EC 2.4.1.15). Catalysed by trehalose 6-phosphate synthase/phosphatase: otsA (MOTHE_c13530).
* alpha,alpha'-Trehalose 6-phosphate <=> alpha,alpha-Trehalose. alpha,alpha'-Trehalose 6-phosphate + H2O <=> alpha,alpha-Trehalose + Orthophosphate (R02778, EC 3.1.3.12). Catalysed by trehalose 6-phosphate synthase/phosphatase: otsA.
* Enzyme N6-(dihydrolipoyl)lysine + NAD+ <=> Enzyme N6-(lipoyl)lysine + NADH + H+ (R07618, EC 1.8.1.4). Catalysed by dihydrolipoyl dehydrogenase: lpd.

Other genes on the map
* ppdK (MOTHE_c05570): pyruvate, phosphate dikinase [K01006; EC 2.7.9.1]
* plsX (MOTHE_c09000): phosphate acyltransferase [K03621; EC 2.3.1.274]

Modules complete in this genome
* Lysine biosynthesis, DAP aminotransferase pathway, aspartate => lysine (M00527)
* Valine/isoleucine biosynthesis, pyruvate => valine / 2-oxobutanoate => isoleucine (M00019)
* Cysteine biosynthesis, serine => cysteine (M00021)
* Shikimate pathway, phosphoenolpyruvate + erythrose-4P => chorismate (M00022)
* Tryptophan biosynthesis, chorismate => tryptophan (M00023)
* C10-C20 isoprenoid biosynthesis, bacteria (M00364)
* Histidine biosynthesis, PRPP => histidine (M00026)
* Threonine biosynthesis, aspartate => homoserine => threonine (M00018)
* C5 isoprenoid biosynthesis, non-mevalonate pathway (M00096)
* Leucine biosynthesis, 2-oxoisovalerate => 2-oxoisocaproate (M00432)
* Heme biosynthesis, archaea, siroheme => heme (M00847)
